Cardiolipin Biosynthesis CL(i-13:0/i-16:0/i-18:0/i-20:0) (SMP0058415, PW059340)

Organism: Homo sapiens
Category: Disease

Summary
Cardiolipin (CL) is an important component of the inner mitochondrial membrane where it constitutes about 20% of the total lipid composition. It is essential for the optimal function of numerous enzymes that are involved in mitochondrial energy metabolism. (Wikipedia) Cardiolipin biosynthesis occurs mainly in the mitochondria, but there also exists an alternative synthesis route for CDP-diacylglycerol that takes place in the endoplasmic reticulum. This second route may supplement this pathway. All membrane-localized enzymes are coloured dark green in the image. First, dihydroxyacetone phosphate (or glycerone phosphate) from glycolysis is used by the cytosolic enzyme glycerol-3-phosphate dehydrogenase [NAD(+)] to synthesize sn-glycerol 3-phosphate. Second, the mitochondrial outer membrane enzyme glycerol-3-phosphate acyltransferase esterifies an acyl-group to the sn-1 position of sn-glycerol 3-phosphate to form 1-acyl-sn-glycerol 3-phosphate (lysophosphatidic acid or LPA). Third, the enzyme 1-acyl-sn-glycerol-3-phosphate acyltransferase converts LPA into phosphatidic acid (PA or 1,2-diacyl-sn-glycerol 3-phosphate) by esterifying an acyl-group to the sn-2 position of the glycerol backbone. PA is then transferred to the inner mitochondrial membrane to continue cardiolipin synthesis. Fourth, magnesium-dependent phosphatidate cytidylyltransferase catalyzes the conversion of PA into CDP-diacylglycerol. Fifth, CDP-diacylglycerol--glycerol-3-phosphate 3-phosphatidyltransferase synthesizes phosphatidylglycerophosphate (PGP). Sixth, phosphatidylglycerophosphatase and protein-tyrosine phosphatase dephosphorylates PGP to form phosphatidylglycerol (PG). Last, cardiolipin synthase catalyzes the synthesis of cardiolipin by transferring a phosphatidyl group from a second CDP-diacylglycerol to PG. It requires a divalent metal cation cofactor. Newly synthesized cardiolipins undergo remodeling, a process carried out by the enzyme tafazzin. A mutated tafazzin gene disrupts this post-synthetic remodeling and causes Barth syndrome (BTHS), an X-linked human disease (PMID: 16973164). BTHS patients seem to lack acyl specificity and consequently, many potential cardiolipin species can exist (PMID: 16226238).

Proteins
Phosphatidate cytidylyltransferase 2 (CDS2, O95674); Cardiolipin synthase (CRLS1, Q9UJA2); CDP-diacylglycerol--glycerol-3-phosphate 3-phosphatidyltransferase, mitochondrial (PGS1, Q32NB8); Glycerol-3-phosphate acyltransferase 1, mitochondrial (GPAM, Q9HCL2); Glycerol-3-phosphate dehydrogenase [NAD(+)], cytoplasmic (GPD1, P21695); Phosphatidylglycerophosphatase and protein-tyrosine phosphatase 1 (PTPMT1, Q8WUK0); 1-acyl-sn-glycerol-3-phosphate acyltransferase epsilon (AGPAT5, Q9NUQ2)

Metabolites
CDP-DG(i-13:0/i-16:0); CDP-DG(i-18:0/i-20:0); CL(i-13:0/i-16:0/i-18:0/i-20:0); Coenzyme A; Cytidine monophosphate; Cytidine triphosphate; Dihydroxyacetone phosphate; Glycerol 3-phosphate; Hydrogen Ion; Isohexadecanoyl-CoA; Isotridecanoyl-CoA; LPA(i-13:0/0:0); NAD; NADH; PA(i-13:0/i-16:0); PG(i-13:0/i-16:0); PGP(i-13:0/i-16:0); Phosphate; Pyrophosphate; Water

Reactions and transport
1. NADH + Dihydroxyacetone phosphate + Hydrogen Ion => NAD + Glycerol 3-phosphate; catalysed by Glycerol-3-phosphate dehydrogenase [NAD(+)], cytoplasmic (GPD1)
2. Isotridecanoyl-CoA + Glycerol 3-phosphate => Coenzyme A + LPA(i-13:0/0:0); catalysed by Glycerol-3-phosphate acyltransferase 1, mitochondrial (GPAM)
3. LPA(i-13:0/0:0) + Isohexadecanoyl-CoA => Coenzyme A + PA(i-13:0/i-16:0); catalysed by 1-acyl-sn-glycerol-3-phosphate acyltransferase epsilon (AGPAT5)
4. PA(i-13:0/i-16:0) + Cytidine triphosphate => CDP-DG(i-13:0/i-16:0) + Pyrophosphate; catalysed by Phosphatidate cytidylyltransferase 2 (CDS2); EC 2.7.7.41
5. CDP-DG(i-13:0/i-16:0) + Glycerol 3-phosphate => Cytidine monophosphate + PGP(i-13:0/i-16:0); catalysed by CDP-diacylglycerol--glycerol-3-phosphate 3-phosphatidyltransferase, mitochondrial (PGS1); EC 2.7.8.5
6. Water + PGP(i-13:0/i-16:0) => PG(i-13:0/i-16:0) + Phosphate; catalysed by Phosphatidylglycerophosphatase and protein-tyrosine phosphatase 1 (PTPMT1)
7. PG(i-13:0/i-16:0) + CDP-DG(i-18:0/i-20:0) => Cytidine monophosphate + CL(i-13:0/i-16:0/i-18:0/i-20:0); catalysed by Cardiolipin synthase (CRLS1)

Linked pathways
Glycolysis via Dihydroxyacetone phosphate

References
PMID 16678169, PMID 21173190, PMID 22409430, PMID 18238778, PMID 16460752, PMID 24549054, PMID 7772607, PMID 14702039, PMID 17974005